Belinostat Drug Metabolism Action Pathway (SMP0143955, PW145623)

Organism: Homo sapiens
Category: Metabolite Pathway / Drug Action